Cofactor and Prosthetic Group Metabolism in Escherichia coli str. K-12 substr. MG1655
Subsystem of Published model iJO1366, a genome-scale metabolic model of Escherichia coli str. K-12 substr. MG1655. It holds 1 reaction and 4 genes.
The model file names no subsystems; reactions are grouped by the subsystem or pathway that their identifiers have in BiGG, VMH, KEGG or MetaCyc, so a group may be only a fragment of its pathway.

reaction | equation | compartment | EC | gene rule | PMID
THIORDXi: hydrogen peroxide reductase (thioredoxin) | Hydrogen peroxide + Reduced thioredoxin → 2 H2O + Oxidized thioredoxin | cytoplasm | 1.11.1.15, 1.11.1.16 | (bcp [b2480] and trxA [b3781]) or (bcp [b2480] and trxC [b2582]) or btuE [b1710] | -